24_shewanella_putrefaciens_gca_900457045 (hariszaf/metabolic_toy_model): Benzoate degradation
Organism: an organism or community that the file does not name
3 reactions and 4 genes.
The model file names no subsystems; reactions are grouped by the subsystem or pathway that their identifiers have in BiGG, VMH, KEGG or MetaCyc, so a group may be only a fragment of its pathway.

1. 4-Carboxymuconolactone carboxy-lyase (rxn02483_c0), EC 4.1.1.44
   H+ + 4-Carboxymuconolactone => CO2 + 3-oxoadipate-enol-lactone  (cytosol)
   Genes: ENSB:uDi5xiqizEGbCgO

2. 4-Carboxymethylbut-3-en-4-olide enol-lactonohydrolase (rxn02144_c0), EC 3.1.1.24
   H2O + 3-oxoadipate-enol-lactone => H+ + 3-Oxoadipate  (cytosol)
   Genes: ENSB:z5DFbUqqS4gRcDP

3. Succinyl-CoA:3-oxoadipate CoA-transferase (rxn02143_c0), EC 2.8.3.6
   5 H+ + Succinyl-CoA + 3-Oxoadipate <=> Succinate + 3-Oxoadipyl-CoA  (cytosol)
   Genes: ENSB:1_7cgct6lPHj1pY or ENSB:Pv5FZBwnMuYoihh

Genes: ENSB:1_7cgct6lPHj1pY, ENSB:Pv5FZBwnMuYoihh, ENSB:uDi5xiqizEGbCgO, ENSB:z5DFbUqqS4gRcDP